AGORA2 Bacillus cereus AH820: CoA synthesis
Organism: Bacillus cereus AH820
12 reactions and 15 genes.

1. acyl-carrier protein synthase (ACPS1), EC 2.7.8.7
   apoprotein + CoA -> acyl carrier protein + H+ + adenosine 3,5-bismonophosphate(4-)  (cytosol)
   Genes: BCAH820_RS01340
   MetaNetX MNXR81542

2. ATP:Pantothenate 4-Phosphotransferase (r0578), EC 2.7.1.33
   ATP + pantetheine <-> ADP + H+ + Pantetheine 4-phosphate  (cytosol)
   Genes: 405535.8.2869_8.peg or 405535.8.73_9.peg
   MetaNetX MNXR5843

3. Phosphopantetheine Adenylyltransferase (Ec 2.7.7.3) (PTPAT)
   ATP + H+ + Pantetheine 4-phosphate -> Dephospho-CoA + Diphosphate  (cytosol)
   Genes: 405535.8.3934_15.peg or 405535.8.410_16.peg
   MetaNetX MNXR4514

4. Dephospho Coenzyme A Kinase (DPCOAK), EC 2.7.1.24
   ATP + Dephospho-CoA -> ADP + CoA + H+  (cytosol)
   Genes: 405535.8.4692_12.peg
   Rhea 18248; KEGG R00130; MetaNetX MNXR97762

5. 2 dehydropantoate formaldehyde lyase 3 methyl 2 oxobutanoate forming (2DHPL)
   2-Dehydropantoate <-> 3-methyl-2-oxobutanoate + formaldehyde  (cytosol)
   Genes: BCAH820_RS01710
   MetaNetX MNXR7147

6. 3-methyl-2-oxobutanoate hydroxymethyltransferase (MOHMT), EC 2.1.2.11
   3-methyl-2-oxobutanoate + H2O + 5,10-Methylenetetrahydrofolate -> 2-Dehydropantoate + 5,6,7,8-Tetrahydrofolate  (cytosol)
   Genes: 405535.8.1573.peg
   MetaNetX MNXR3626

7. 2-dehydropantoate 2-reductase (DPR), EC 1.1.1.169
   2-Dehydropantoate + H+ + NADPH -> NADP+ + (R)-Pantoate  (cytosol)
   Genes: 405535.8.1863.peg or 405535.8.3925.peg

8. pantothenate synthase (PANTS), EC 6.3.2.1
   beta-alanine + ATP + (R)-Pantoate -> AMP + H+ + (R)-Pantothenate + Diphosphate  (cytosol)
   Genes: 405535.8.1574.peg
   MetaNetX MNXR4088

9. Pantothenate Kinase (PNTK), EC 2.7.1.33
   ATP + (R)-Pantothenate -> D-4-Phosphopantothenate + ADP + H+  (cytosol)
   Genes: 405535.8.2869_8.peg or 405535.8.73_9.peg
   Rhea 16376; KEGG R03018; MetaNetX MNXR103050

10. Phosphopantothenate-Cysteine Ligase (PPNCL3), EC 6.3.2.-, 6.3.2.5
   D-4-Phosphopantothenate + ATP + L-cysteine -> N-((R)-4-Phosphopantothenoyl)-L-cysteine + AMP + H+ + Diphosphate  (cytosol)
   Genes: BCAH820_RS19330 or BCAH820_RS14655
   Rhea 25159; KEGG R04230; MetaNetX MNXR103120

11. Phosphopantothenoylcysteine Decarboxylase (PPCDC), EC 4.1.1.36
   N-((R)-4-Phosphopantothenoyl)-L-cysteine + H+ -> CO2 + Pantetheine 4-phosphate  (cytosol)
   Genes: 405535.8.3872.peg
   Rhea 16796; KEGG R03269; MetaNetX MNXR103098

12. (R)-4-Phosphopantothenate:L-Cysteine Ligase Ec:6.3.2.5 (r0671)
   D-4-Phosphopantothenate + CTP + L-cysteine -> N-((R)-4-Phosphopantothenoyl)-L-cysteine + CMP + H+ + Diphosphate  (cytosol)
   Genes: 405535.8.2895.peg or 405535.8.3872.peg
   MetaNetX MNXR4400